blankName (saracardoso/Metabolic_Models): Fatty acid activation (endoplasmic reticular)
Organism: Homo sapiens
55 reactions and 11 genes.

reaction | equation | compartment | EC | gene rule | PMID
MAR02942 | AMP + lauroyl-CoA + PPi => ATP + CoA + lauric acid | endoplasmic reticulum | 6.2.1.3 | ACSL4 or ACSBG1 or ACSL3 or ACSBG2 or SLC27A2 or ACSL1 or ACSL6 or ACSL5 or MEIKIN | - Closed in the default model.
MAR02943 | AMP + PPi + tridecanoyl-CoA => ATP + CoA + tridecylic acid | endoplasmic reticulum | 6.2.1.3 | ACSL4 or ACSBG1 or ACSL3 or ACSBG2 or SLC27A2 or ACSL1 or ACSL6 or ACSL5 or MEIKIN | - Closed in the default model.
MAR02944 | AMP + myristoyl-CoA + PPi => ATP + CoA + myristic acid | endoplasmic reticulum | 6.2.1.3 | ACSL4 or ACSBG1 or ACSL3 or ACSBG2 or SLC27A2 or ACSL1 or ACSL6 or ACSL5 or MEIKIN | - Closed in the default model.
MAR02945 | 5-tetradecenoyl-CoA + AMP + PPi => ATP + CoA + physeteric acid | endoplasmic reticulum | 6.2.1.3 | ACSL4 or ACSBG1 or ACSL3 or ACSBG2 or SLC27A2 or ACSL1 or ACSL6 or ACSL5 or MEIKIN | - Closed in the default model.
MAR02946 | (9E)-tetradecenoic acid + ATP + CoA => (9E)-tetradecenoyl-CoA + AMP + PPi | endoplasmic reticulum | 6.2.1.3 | ACSL4 or ACSBG1 or ACSL3 or ACSBG2 or SLC27A2 or ACSL1 or ACSL6 or ACSL5 or MEIKIN | - Closed in the default model.
MAR02947 | (7Z)-tetradecenoic acid + ATP + CoA => (7Z)-tetradecenoyl-CoA + AMP + PPi | endoplasmic reticulum | 6.2.1.3 | ACSL4 or ACSBG1 or ACSL3 or ACSBG2 or SLC27A2 or ACSL1 or ACSL6 or ACSL5 or MEIKIN | - Closed in the default model.
MAR02948 | AMP + pentadecanoyl-CoA + PPi => ATP + CoA + pentadecylic acid | endoplasmic reticulum | 6.2.1.3 | ACSL4 or ACSBG1 or ACSL3 or ACSBG2 or SLC27A2 or ACSL1 or ACSL6 or ACSL5 or MEIKIN | - Closed in the default model.
MAR02949 | AMP + palmitoyl-CoA + PPi => ATP + CoA + palmitate | endoplasmic reticulum | 6.2.1.3 | ACSL4 or ACSBG1 or ACSL3 or ACSBG2 or SLC27A2 or ACSL1 or ACSL6 or ACSL5 or MEIKIN | 8584017, 10548543, 17379924, 17681178, 10548543 Closed in the default model.
MAR02951 | 7-hexadecenoyl-CoA + AMP + PPi => 7-palmitoleic acid + ATP + CoA | endoplasmic reticulum | 6.2.1.3 | ACSL4 or ACSBG1 or ACSL3 or ACSBG2 or SLC27A2 or ACSL1 or ACSL6 or ACSL5 or MEIKIN | - Closed in the default model.
MAR02952 | AMP + palmitoleoyl-CoA + PPi <=> ATP + CoA + palmitolate | endoplasmic reticulum | 6.2.1.3 | ACSL4 or ACSBG1 or ACSL3 or ACSBG2 or SLC27A2 or ACSL1 or ACSL6 or ACSL5 or MEIKIN | 8584017, 9784915, 10479480
MAR02954 | AMP + heptadecanoyl-CoA + PPi => ATP + CoA + margaric acid | endoplasmic reticulum | 6.2.1.3 | ACSL4 or ACSBG1 or ACSL3 or ACSBG2 or SLC27A2 or ACSL1 or ACSL6 or ACSL5 or MEIKIN | - Closed in the default model.
MAR02955 | (10Z)-heptadecenoic acid + ATP + CoA => (10Z)-heptadecenoyl-CoA + AMP + PPi | endoplasmic reticulum | 6.2.1.3 | ACSL4 or ACSBG1 or ACSL3 or ACSBG2 or SLC27A2 or ACSL1 or ACSL6 or ACSL5 or MEIKIN | - Closed in the default model.
MAR02956 | 9-heptadecenoyl-CoA + AMP + PPi => 9-heptadecylenic acid + ATP + CoA | endoplasmic reticulum | 6.2.1.3 | ACSL4 or ACSBG1 or ACSL3 or ACSBG2 or SLC27A2 or ACSL1 or ACSL6 or ACSL5 or MEIKIN | - Closed in the default model.
MAR02957 | AMP + PPi + stearoyl-CoA => ATP + CoA + stearate | endoplasmic reticulum | 6.2.1.3 | ACSL4 or ACSBG1 or ACOT2 or ACSL3 or ACSBG2 or SLC27A2 or ACSL1 or ACSL6 or ACOT4 or ACSL5 or MEIKIN | 8584017 Closed in the default model.
MAR02959 | ATP + CoA + oleate => AMP + oleoyl-CoA + PPi | endoplasmic reticulum | 6.2.1.3 | ACSL4 or ACSBG1 or ACSL3 or ACSBG2 or SLC27A2 or ACSL1 or ACSL6 or ACSL5 or MEIKIN | 8584017 Closed in the default model.
MAR02961 | (9E)-octadecenoyl-CoA + AMP + PPi => ATP + CoA + elaidate | endoplasmic reticulum | 6.2.1.3 | ACSL4 or ACSBG1 or ACSL3 or ACSBG2 or SLC27A2 or ACSL1 or ACSL6 or ACSL5 or MEIKIN | - Closed in the default model.
MAR02962 | (13Z)-octadecenoic acid + ATP + CoA => (13Z)-octadecenoyl-CoA + AMP + PPi | endoplasmic reticulum | 6.2.1.3 | ACSL4 or ACSBG1 or ACSL3 or ACSBG2 or SLC27A2 or ACSL1 or ACSL6 or ACSL5 or MEIKIN | - Closed in the default model.
MAR02963 | AMP + cis-vaccenoyl-CoA + PPi => ATP + cis-vaccenic acid + CoA | endoplasmic reticulum | 6.2.1.3 | ACSL4 or ACSBG1 or ACSL3 or ACSBG2 or SLC27A2 or ACSL1 or ACSL6 or ACSL5 or MEIKIN | - Closed in the default model.
MAR02964 | (6Z,9Z)-octadecadienoic acid + ATP + CoA => (6Z,9Z)-octadecadienoyl-CoA + AMP + PPi | endoplasmic reticulum | 6.2.1.3 | ACSL4 or ACSBG1 or ACSL3 or ACSBG2 or SLC27A2 or ACSL1 or ACSL6 or ACSL5 or MEIKIN | - Closed in the default model.
MAR02965 | AMP + nonadecanoyl-CoA + PPi => ATP + CoA + nonadecylic acid | endoplasmic reticulum | 6.2.1.3 | ACSL4 or ACSBG1 or ACSL3 or ACSBG2 or SLC27A2 or ACSL1 or ACSL6 or ACSL5 or MEIKIN | - Closed in the default model.
MAR02966 | AMP + eicosanoyl-CoA + PPi => ATP + CoA + eicosanoate | endoplasmic reticulum | 6.2.1.3 | ACSL4 or ACSBG1 or ACSL3 or ACSBG2 or SLC27A2 or ACSL1 or ACSL6 or ACSL5 or MEIKIN | - Closed in the default model.
MAR02967 | (11Z)-eicosenoyl-CoA + AMP + PPi => ATP + cis-gondoic acid + CoA | endoplasmic reticulum | 6.2.1.3 | ACSL4 or ACSBG1 or ACSL3 or ACSBG2 or SLC27A2 or ACSL1 or ACSL6 or ACSL5 or MEIKIN | - Closed in the default model.
MAR02968 | (13Z)-eicosenoic acid + ATP + CoA => (13Z)-eicosenoyl-CoA + AMP + PPi | endoplasmic reticulum | 6.2.1.3 | ACSL4 or ACSBG1 or ACSL3 or ACSBG2 or SLC27A2 or ACSL1 or ACSL6 or ACSL5 or MEIKIN | - Closed in the default model.
MAR02969 | 9-eicosenoic acid + ATP + CoA => 9-eicosenoyl-CoA + AMP + PPi | endoplasmic reticulum | 6.2.1.3 | ACSL4 or ACSBG1 or ACSL3 or ACSBG2 or SLC27A2 or ACSL1 or ACSL6 or ACSL5 or MEIKIN | - Closed in the default model.
MAR02970 | (8Z,11Z)-eicosadienoyl-CoA + AMP + PPi => 8,11-eicosadienoic acid + ATP + CoA | endoplasmic reticulum | 6.2.1.3 | ACSL4 or ACSBG1 or ACSL3 or ACSBG2 or SLC27A2 or ACSL1 or ACSL6 or ACSL5 or MEIKIN | - Closed in the default model.
MAR02971 | (5Z,8Z,11Z)-eicosatrienoyl-CoA + AMP + PPi => ATP + CoA + mead acid | endoplasmic reticulum | 6.2.1.3 | ACSL4 or ACSBG1 or ACSL3 or ACSBG2 or SLC27A2 or ACSL1 or ACSL6 or ACSL5 or MEIKIN | - Closed in the default model.
MAR02972 | AMP + heneicosanoyl-CoA + PPi => ATP + CoA + henicosanoic acid | endoplasmic reticulum | 6.2.1.3 | ACSL4 or ACSBG1 or ACSL3 or ACSBG2 or SLC27A2 or ACSL1 or ACSL6 or ACSL5 or MEIKIN | - Closed in the default model.
MAR02973 | AMP + docosanoyl-CoA + PPi => ATP + behenic acid + CoA | endoplasmic reticulum | 6.2.1.3 | ACSL4 or ACSBG1 or ACSL3 or ACSBG2 or SLC27A2 or ACSL1 or ACSL6 or ACSL5 or MEIKIN | - Closed in the default model.
MAR02974 | (13Z)-docosenoyl-CoA + AMP + PPi => ATP + cis-erucic acid + CoA | endoplasmic reticulum | 6.2.1.3 | ACSL4 or ACSBG1 or ACSL3 or ACSBG2 or SLC27A2 or ACSL1 or ACSL6 or ACSL5 or MEIKIN | - Closed in the default model.
MAR02975 | (11Z)-docosenoyl-CoA + AMP + PPi => ATP + cis-cetoleic acid + CoA | endoplasmic reticulum | 6.2.1.3 | ACSL4 or ACSBG1 or ACSL3 or ACSBG2 or SLC27A2 or ACSL1 or ACSL6 or ACSL5 or MEIKIN | - Closed in the default model.
MAR02976 | AMP + PPi + tricosanoyl-CoA => ATP + CoA + tricosanoic acid | endoplasmic reticulum | 6.2.1.3 | ACSL4 or ACSBG1 or ACSL3 or ACSBG2 or SLC27A2 or ACSL1 or ACSL6 or ACSL5 or MEIKIN | - Closed in the default model.
MAR02977 | AMP + PPi + tetracosanoyl-CoA => ATP + CoA + lignocerate | endoplasmic reticulum | 6.2.1.3 | ACSL4 or ACSBG1 or ACSL3 or ACSBG2 or SLC27A2 or ACSL1 or ACSL6 or ACSL5 or MEIKIN | - Closed in the default model.
MAR02978 | (15Z)-tetracosenoyl-CoA + AMP + PPi => ATP + CoA + nervonic acid | endoplasmic reticulum | 6.2.1.3 | ACSL4 or ACSBG1 or ACSL3 or ACSBG2 or SLC27A2 or ACSL1 or ACSL6 or ACSL5 or MEIKIN | - Closed in the default model.
MAR02979 | AMP + hexacosanoyl-CoA + PPi => ATP + cerotic acid + CoA | endoplasmic reticulum | 6.2.1.3 | ACSL4 or ACSBG1 or ACSL3 or ACSBG2 or SLC27A2 or ACSL1 or ACSL6 or ACSL5 or MEIKIN | - Closed in the default model.
MAR02980 | AMP + hexacosenoyl-CoA + PPi => ATP + CoA + ximenic acid | endoplasmic reticulum | 6.2.1.3 | ACSL4 or ACSBG1 or ACSL3 or ACSBG2 or SLC27A2 or ACSL1 or ACSL6 or ACSL5 or MEIKIN | - Closed in the default model.
MAR02981 | AMP + linolenoyl-CoA + PPi => ATP + CoA + linolenate | endoplasmic reticulum | 6.2.1.3 | ACSL4 or ACSBG1 or ACSL3 or ACSBG2 or SLC27A2 or ACSL1 or ACSL6 or ACSL5 or MEIKIN | - Closed in the default model.
MAR02982 | (6Z,9Z,12Z,15Z)-octadecatetraenoyl-CoA + AMP + PPi <=> ATP + CoA + stearidonic acid | endoplasmic reticulum | 6.2.1.3 | ACSL4 or ACSBG1 or ACSL3 or ACSBG2 or SLC27A2 or ACSL1 or ACSL6 or ACSL5 or MEIKIN | -
MAR02983 | (8Z,11Z,14Z,17Z)-eicosatetraenoyl-CoA + AMP + PPi => ATP + CoA + omega-3-arachidonic acid | endoplasmic reticulum | 6.2.1.3 | ACSL4 or ACSBG1 or ACSL3 or ACSBG2 or SLC27A2 or ACSL1 or ACSL6 or ACSL5 or MEIKIN | - Closed in the default model.
MAR02984 | (5Z,8Z,11Z,14Z,17Z)-eicosapentaenoyl-CoA + AMP + PPi <=> ATP + CoA + EPA | endoplasmic reticulum | 6.2.1.3 | ACSL4 or ACSBG1 or ACSL3 or ACSBG2 or SLC27A2 or ACSL1 or ACSL6 or ACSL5 or MEIKIN | 10479480, 9784915, 10479480, 9784915
MAR02985 | (7Z,10Z,13Z,16Z,19Z)-docosapentaenoyl-CoA + AMP + PPi => ATP + CoA + DPA | endoplasmic reticulum | 6.2.1.3 | ACSL4 or ACSBG1 or ACSL3 or ACSBG2 or SLC27A2 or ACSL1 or ACSL6 or ACSL5 or MEIKIN | - Closed in the default model.
MAR02986 | (9Z,12Z,15Z,18Z,21Z)-TPA + ATP + CoA => (9Z,12Z,15Z,18Z,21Z)-tetracosapentaenoyl-CoA + AMP + PPi | endoplasmic reticulum | 6.2.1.3 | ACSL4 or ACSBG1 or ACSL3 or ACSBG2 or SLC27A2 or ACSL1 or ACSL6 or ACSL5 or MEIKIN | - Closed in the default model.
MAR02987 | (6Z,9Z,12Z,15Z,18Z,21Z)-THA + ATP + CoA => (6Z,9Z,12Z,15Z,18Z,21Z)-tetracosahexaenoyl-CoA + AMP + PPi | endoplasmic reticulum | 6.2.1.3 | ACSL4 or ACSBG1 or ACSL3 or ACSBG2 or SLC27A2 or ACSL1 or ACSL6 or ACSL5 or MEIKIN | 9784915, 9784915 Closed in the default model.
MAR02988 | (4Z,7Z,10Z,13Z,16Z,19Z)-docosahexaenoyl-CoA + AMP + PPi => ATP + CoA + DHA | endoplasmic reticulum | 6.2.1.3 | ACSL4 or ACSBG1 or ACSL3 or ACSBG2 or SLC27A2 or ACSL1 or ACSL6 or ACSL5 or MEIKIN | - Closed in the default model.
MAR02989 | (11Z,14Z,17Z)-eicosatrienoic acid + ATP + CoA => (11Z,14Z,17Z)-eicosatrienoyl-CoA + AMP + PPi | endoplasmic reticulum | 6.2.1.3 | ACSL4 or ACSBG1 or ACSL3 or ACSBG2 or SLC27A2 or ACSL1 or ACSL6 or ACSL5 or MEIKIN | - Closed in the default model.
MAR02990 | 13,16,19-docosatrienoic acid + ATP + CoA => 13,16,19-docosatrienoyl-CoA + AMP + PPi | endoplasmic reticulum | 6.2.1.3 | ACSL4 or ACSBG1 or ACSL3 or ACSBG2 or SLC27A2 or ACSL1 or ACSL6 or ACSL5 or MEIKIN | - Closed in the default model.
MAR02991 | AMP + linoleoyl-CoA + PPi <=> ATP + CoA + linoleate | endoplasmic reticulum | 6.2.1.3 | ACSL4 or ACSBG1 or ACSL3 or ACSBG2 or SLC27A2 or ACSL1 or ACSL6 or ACSL5 or MEIKIN | 8584017
MAR02992 | AMP + gamma-linolenoyl-CoA + PPi => ATP + CoA + gamma-linolenate | endoplasmic reticulum | 6.2.1.3 | ACSL4 or ACSBG1 or ACSL3 or ACSBG2 or SLC27A2 or ACSL1 or ACSL6 or ACSL5 or MEIKIN | 8584017 Closed in the default model.
MAR02994 | AMP + dihomo-gamma-linolenoyl-CoA + PPi => ATP + CoA + dihomo-gamma-linolenate | endoplasmic reticulum | 6.2.1.3 | ACSL4 or ACSBG1 or ACSL3 or ACSBG2 or SLC27A2 or ACSL1 or ACSL6 or ACSL5 or MEIKIN | - Closed in the default model.
MAR02996 | AMP + arachidonyl-CoA + PPi <=> arachidonate + ATP + CoA | endoplasmic reticulum | 6.2.1.3 | ACSL4 or ACSBG1 or ACSL3 or ACSBG2 or SLC27A2 or ACSL1 or ACSL6 or ACSL5 or MEIKIN | 8584017, 12525535, 11889465
MAR02998 | (7Z,10Z,13Z,16Z)-docosatetraenoyl-CoA + AMP + PPi => adrenic acid + ATP + CoA | endoplasmic reticulum | 6.2.1.3 | ACSL4 or ACSBG1 or ACSL3 or ACSBG2 or SLC27A2 or ACSL1 or ACSL6 or ACSL5 or MEIKIN | - Closed in the default model.
MAR02999 | (9Z,12Z,15Z,18Z)-TTA + ATP + CoA => (9Z,12Z,15Z,18Z)-tetracosatetraenoyl-CoA + AMP + PPi | endoplasmic reticulum | 6.2.1.3 | ACSL4 or ACSBG1 or ACSL3 or ACSBG2 or SLC27A2 or ACSL1 or ACSL6 or ACSL5 or MEIKIN | - Closed in the default model.
MAR03000 | (6Z,9Z,12Z,15Z,18Z)-TPA + ATP + CoA => (6Z,9Z,12Z,15Z,18Z)-tetracosapentaenoyl-CoA + AMP + PPi | endoplasmic reticulum | 6.2.1.3 | ACSL4 or ACSBG1 or ACSL3 or ACSBG2 or SLC27A2 or ACSL1 or ACSL6 or ACSL5 or MEIKIN | 10479480, 9784915, 10479480, 9784915 Closed in the default model.
MAR03001 | (4Z,7Z,10Z,13Z,16Z)-DPA + ATP + CoA => (4Z,7Z,10Z,13Z,16Z)-docosapentaenoyl-CoA + AMP + PPi | endoplasmic reticulum | 6.2.1.3 | ACSL4 or ACSBG1 or ACSL3 or ACSBG2 or SLC27A2 or ACSL1 or ACSL6 or ACSL5 or MEIKIN | - Closed in the default model.
MAR03002 | (11Z,14Z)-eicosadienoic acid + ATP + CoA => (11Z,14Z)-eicosadienoyl-CoA + AMP + PPi | endoplasmic reticulum | 6.2.1.3 | ACSL4 or ACSBG1 or ACSL3 or ACSBG2 or SLC27A2 or ACSL1 or ACSL6 or ACSL5 or MEIKIN | - Closed in the default model.
MAR03003 | (13Z,16Z)-docosadienoic acid + ATP + CoA => (13Z,16Z)-docosadienoyl-CoA + AMP + PPi | endoplasmic reticulum | 6.2.1.3 | ACSL4 or ACSBG1 or ACSL3 or ACSBG2 or SLC27A2 or ACSL1 or ACSL6 or ACSL5 or MEIKIN | - Closed in the default model.